2-Oxocarboxylic acid metabolism - Robbsia andropogonis
KEGG pathway rand01210
Organism: Robbsia andropogonis (Prokaryotes > Bacteria > Betaproteobacteria > Robbsia)
Derived from the reference map by orthology, which does not show that the pathway is active here.
Only part of this genome's gene assignments is listed here.
Class: Pathway map

[Valine/isoleucine biosynthesis, pyruvate => valine / 2-oxobutanoate => isoleucine (module M00019, complete in this genome)]
Step 1: Pyruvate => (S)-2-Acetolactate. (S)-2-Acetolactate + CO2 <=> 2 Pyruvate (R00226, EC 2.2.1.6). Catalysed by acetolactate synthase I/II/III large subunit: ACQUFY_11690; acetolactate synthase I/III small subunit: ilvN (ACQUFY_11685).
Step 2: (S)-2-Acetolactate <=> 3-Hydroxy-3-methyl-2-oxobutanoic acid (R05071, EC 1.1.1.86). Catalysed by ketol-acid reductoisomerase: ilvC (ACQUFY_11680).
Step 3: 3-Hydroxy-3-methyl-2-oxobutanoic acid => (R)-2,3-Dihydroxy-3-methylbutanoate. (R)-2,3-Dihydroxy-3-methylbutanoate + NADP+ <=> 3-Hydroxy-3-methyl-2-oxobutanoic acid + NADPH + H+ (R04440, EC 1.1.1.86). Catalysed by ketol-acid reductoisomerase: ilvC.
  Alternative to steps 2-3: (S)-2-Acetolactate => (R)-2,3-Dihydroxy-3-methylbutanoate. (R)-2,3-Dihydroxy-3-methylbutanoate + NADP+ <=> (S)-2-Acetolactate + NADPH + H+ (R04439, EC 1.1.1.86). Catalysed by ketol-acid reductoisomerase: ilvC.
Step 4: (R)-2,3-Dihydroxy-3-methylbutanoate => 3-Methyl-2-oxobutanoic acid. (R)-2,3-Dihydroxy-3-methylbutanoate <=> 3-Methyl-2-oxobutanoic acid + H2O (R04441, EC 4.2.1.9). Catalysed by dihydroxy-acid dehydratase: ilvD (ACQUFY_10295).
Step 5: 3-Methyl-2-oxobutanoic acid <=> L-Valine. L-Valine + 2-Oxoglutarate <=> 3-Methyl-2-oxobutanoic acid + L-Glutamate (R01214, EC 2.6.1.42). Catalysed by branched-chain amino acid aminotransferase: ACQUFY_18150.
Step 6: New starting compound: 2-Oxobutanoate => (S)-2-Aceto-2-hydroxybutanoate. Pyruvate + 2-Oxobutanoate <=> (S)-2-Aceto-2-hydroxybutanoate + CO2 (R08648, EC 2.2.1.6). Catalysed by acetolactate synthase I/II/III large subunit: ACQUFY_11690; acetolactate synthase I/III small subunit: ilvN.
Step 7: (S)-2-Aceto-2-hydroxybutanoate <=> (R)-3-Hydroxy-3-methyl-2-oxopentanoate (R05069, EC 1.1.1.86). Catalysed by ketol-acid reductoisomerase: ilvC.
Step 8: (R)-3-Hydroxy-3-methyl-2-oxopentanoate => (R)-2,3-Dihydroxy-3-methylpentanoate. (R)-2,3-Dihydroxy-3-methylpentanoate + NADP+ <=> (R)-3-Hydroxy-3-methyl-2-oxopentanoate + NADPH + H+ (R05068, EC 1.1.1.86). Catalysed by ketol-acid reductoisomerase: ilvC.
Step 9: (R)-2,3-Dihydroxy-3-methylpentanoate => (S)-3-Methyl-2-oxopentanoic acid. (R)-2,3-Dihydroxy-3-methylpentanoate <=> (S)-3-Methyl-2-oxopentanoic acid + H2O (R05070, EC 4.2.1.9). Catalysed by dihydroxy-acid dehydratase: ilvD.
Step 10: (S)-3-Methyl-2-oxopentanoic acid <=> L-Isoleucine. L-Isoleucine + 2-Oxoglutarate <=> (S)-3-Methyl-2-oxopentanoic acid + L-Glutamate (R02199, EC 2.6.1.42). Catalysed by branched-chain amino acid aminotransferase: ACQUFY_18150.

[Leucine biosynthesis, 2-oxoisovalerate => 2-oxoisocaproate (module M00432, complete in this genome)]
Step 1: 3-Methyl-2-oxobutanoic acid + Acetyl-CoA => alpha-Isopropylmalate. alpha-Isopropylmalate + CoA <=> Acetyl-CoA + 3-Methyl-2-oxobutanoic acid + H2O (R01213, EC 2.3.3.13). Catalysed by 2-isopropylmalate synthase: leuA (ACQUFY_03440).
Step 2: alpha-Isopropylmalate => (2R,3S)-3-Isopropylmalate. alpha-Isopropylmalate <=> 2-Isopropylmaleate + H2O (R03968, EC 4.2.1.33). Catalysed by 3-isopropylmalate/(R)-2-methylmalate dehydratase large subunit: leuC (ACQUFY_06895); 3-isopropylmalate/(R)-2-methylmalate dehydratase small subunit: leuD (ACQUFY_06900). Then: (2R,3S)-3-Isopropylmalate <=> 2-Isopropylmaleate + H2O (R04001, EC 4.2.1.33). Catalysed by 3-isopropylmalate/(R)-2-methylmalate dehydratase large subunit: leuC; 3-isopropylmalate/(R)-2-methylmalate dehydratase small subunit: leuD.
Step 3: (2R,3S)-3-Isopropylmalate => 4-Methyl-2-oxopentanoate. (2R,3S)-3-Isopropylmalate + NAD+ <=> (2S)-2-Isopropyl-3-oxosuccinate + NADH + H+ (R04426, EC 1.1.1.85). Catalysed by 3-isopropylmalate dehydrogenase: leuB (ACQUFY_06905). Then: 4-Methyl-2-oxopentanoate + CO2 <=> (2S)-2-Isopropyl-3-oxosuccinate (R01652). Non-enzymatic.

[Ornithine biosynthesis, glutamate => ornithine (module M00028, partly present)]
Step 1: L-Glutamate => N-Acetyl-L-glutamate. Acetyl-CoA + L-Glutamate <=> CoA + N-Acetyl-L-glutamate (R00259, EC 2.3.1.1). Catalysed by amino-acid N-acetyltransferase: argA (ACQUFY_07440).
Step 2: N-Acetyl-L-glutamate => N-Acetyl-L-glutamate 5-phosphate. ATP + N-Acetyl-L-glutamate <=> ADP + N-Acetyl-L-glutamate 5-phosphate (R02649, EC 2.7.2.8). Catalysed by acetylglutamate kinase: argB (ACQUFY_02085).
Step 3: N-Acetyl-L-glutamate 5-phosphate => N-Acetyl-L-glutamate 5-semialdehyde. N-Acetyl-L-glutamate 5-semialdehyde + Orthophosphate + NADP+ <=> N-Acetyl-L-glutamate 5-phosphate + NADPH + H+ (R03443, EC 1.2.1.38). Catalysed by N-acetyl-gamma-glutamyl-phosphate reductase: argC (ACQUFY_15850).
Step 4: N-Acetyl-L-glutamate 5-semialdehyde => N-Acetylornithine. Reaction R02283.
Step 5: N-Acetylornithine => L-Ornithine. Reaction R00669 or R02282.

[Isoleucine biosynthesis, pyruvate => 2-oxobutanoate (module M00535, partly present)]
Step 1: Pyruvate => (R)-2-Methylmalate. Reaction R07399.
Step 2: (R)-2-Methylmalate => 2-Methylmaleate. (R)-2-Methylmalate <=> 2-Methylmaleate + H2O (R03896, EC 4.2.1.35). Catalysed by 3-isopropylmalate/(R)-2-methylmalate dehydratase large subunit: leuC; 3-isopropylmalate/(R)-2-methylmalate dehydratase small subunit: leuD.
Step 3: 2-Methylmaleate => D-erythro-3-Methylmalate. 2-Methylmaleate + H2O <=> D-erythro-3-Methylmalate (R03898, EC 4.2.1.35). Catalysed by 3-isopropylmalate/(R)-2-methylmalate dehydratase large subunit: leuC; 3-isopropylmalate/(R)-2-methylmalate dehydratase small subunit: leuD.
Step 4: D-erythro-3-Methylmalate => 2-Oxobutanoate. 2-Oxobutanoate + CO2 + NADH + H+ <=> D-erythro-3-Methylmalate + NAD+ (R00994, EC 1.1.1.85). Catalysed by 3-isopropylmalate dehydrogenase: leuB.

[Further reactions]
  Oxaloacetate + Acetyl-CoA => Citrate. Citrate + CoA <=> Acetyl-CoA + H2O + Oxaloacetate (R00351, EC 2.3.3.1). Catalysed by citrate synthase: gltA (ACQUFY_06890).
  4-Phospho-L-aspartate => L-Aspartate 4-semialdehyde. L-Aspartate 4-semialdehyde + Orthophosphate + NADP+ <=> 4-Phospho-L-aspartate + NADPH + H+ (R02291, EC 1.2.1.11). Catalysed by aspartate-semialdehyde dehydrogenase: asd (ACQUFY_06910).
  2-Oxoglutarate <=> L-Glutamate. L-Alanine + 2-Oxoglutarate <=> Pyruvate + L-Glutamate (R00258, EC 2.6.1.2). Catalysed by alanine-synthesizing transaminase: ACQUFY_07690.
  2-Oxoglutarate => Succinyl-CoA. 2-Oxoglutarate + CoA + NAD+ <=> Succinyl-CoA + CO2 + NADH + H+ (R08549, EC 1.2.1.105). Catalysed by 2-oxoglutarate dehydrogenase E2 component (dihydrolipoamide succinyltransferase): odhB (ACQUFY_07220).
  2-Oxoadipate => Glutaryl-CoA. 2-Oxoadipate + CoA + NAD+ <=> Glutaryl-CoA + CO2 + NADH + H+ (R01933, EC 1.2.1.-). Catalysed by 2-oxoglutarate dehydrogenase E2 component (dihydrolipoamide succinyltransferase): odhB.
  Pyruvate => Acetyl-CoA. Pyruvate + CoA + NAD+ <=> Acetyl-CoA + CO2 + NADH + H+ (R00209, EC 1.2.1.104). Catalysed by pyruvate dehydrogenase E1 component: aceE (ACQUFY_09085); pyruvate dehydrogenase E2 component (dihydrolipoyllysine-residue acetyltransferase): aceF (ACQUFY_09090).
  2-Oxobutanoate <=> (S)-2-Aminobutanoate. (S)-2-Aminobutanoate + 2-Oxoglutarate <=> 2-Oxobutanoate + L-Glutamate (R10991, EC 2.6.1.42). Catalysed by branched-chain amino acid aminotransferase: ACQUFY_18150.
  alpha-Isopropylmalate => (2R,3S)-3-Isopropylmalate. (2R,3S)-3-Isopropylmalate <=> alpha-Isopropylmalate (R10170, EC 4.2.1.33). Catalysed by 3-isopropylmalate/(R)-2-methylmalate dehydratase large subunit: leuC; 3-isopropylmalate/(R)-2-methylmalate dehydratase small subunit: leuD.
  (2R,3S)-3-Isopropylmalate => 4-Methyl-2-oxopentanoate. (2R,3S)-3-Isopropylmalate + NAD+ <=> 4-Methyl-2-oxopentanoate + CO2 + NADH + H+ (R10052, EC 1.1.1.85). Catalysed by 3-isopropylmalate dehydrogenase: leuB.
  4-Methyl-2-oxopentanoate <=> L-Leucine. L-Leucine + 2-Oxoglutarate <=> 4-Methyl-2-oxopentanoate + L-Glutamate (R01090, EC 2.6.1.42). Catalysed by branched-chain amino acid aminotransferase: ACQUFY_18150.
  2-(2'-Methylthio)ethylmalic acid <=> 3-(2'-Methylthio)ethylmalic acid (R08620, EC 4.2.1.170). Catalysed by 3-isopropylmalate/(R)-2-methylmalate dehydratase large subunit: leuC.
  Links 2-Oxo-5-methylthiopentanoic acid and Homomethionine. 2-Oxo-5-methylthiopentanoic acid + L-Amino acid <=> Homomethionine + 2-Oxo acid (R08622, EC 2.6.1.-). Catalysed by branched-chain amino acid aminotransferase: ACQUFY_18150.
  2-(3'-Methylthio)propylmalic acid <=> 3-(3'-Methylthio)propylmalic acid (R08624, EC 4.2.1.170). Catalysed by 3-isopropylmalate/(R)-2-methylmalate dehydratase large subunit: leuC.
  Links 2-Oxo-6-methylthiohexanoic acid and Dihomomethionine. 2-Oxo-6-methylthiohexanoic acid + L-Amino acid <=> Dihomomethionine + 2-Oxo acid (R08626, EC 2.6.1.-). Catalysed by branched-chain amino acid aminotransferase: ACQUFY_18150.
  2-(4'-Methylthio)butylmalic acid <=> 3-(4'-Methylthio)butylmalic acid (R08628, EC 4.2.1.170). Catalysed by 3-isopropylmalate/(R)-2-methylmalate dehydratase large subunit: leuC.
  2-(5'-Methylthio)pentylmalic acid <=> 3-(5'-Methylthio)pentylmalic acid (R08634, EC 4.2.1.170). Catalysed by 3-isopropylmalate/(R)-2-methylmalate dehydratase large subunit: leuC.
  2-(6'-Methylthio)hexylmalic acid <=> 3-(6'-Methylthio)hexylmalic acid (R08641, EC 4.2.1.170). Catalysed by 3-isopropylmalate/(R)-2-methylmalate dehydratase large subunit: leuC.
  2-(7'-Methylthio)heptylmalic acid <=> 3-(7'-Methylthio)heptylmalic acid (R08645, EC 4.2.1.170). Catalysed by 3-isopropylmalate/(R)-2-methylmalate dehydratase large subunit: leuC.

[Modules complete in this genome]
  Valine/isoleucine biosynthesis, pyruvate => valine / 2-oxobutanoate => isoleucine (M00019)
  Citrate cycle, first carbon oxidation, oxaloacetate => 2-oxoglutarate (M00010)
  Citrate cycle, second carbon oxidation, 2-oxoglutarate => oxaloacetate (M00011)
  Leucine biosynthesis, 2-oxoisovalerate => 2-oxoisocaproate (M00432)
